A KEGG organism pathway
Organism: Bifidobacterium longum subsp. infantis ATCC 15697 (JGI) (Prokaryotes > Bacteria > Actinomycetota > Bifidobacterium)
Projected from a reference pathway through KEGG orthologs, so not all of it need apply to this organism.

Reactions
- UDP-glucose => UDP-glucuronate. UDP-glucose + H2O + 2 NAD+ <=> UDP-glucuronate + 2 NADH + 2 H+ (R00286, EC 1.1.1.22). Catalysed by UDPglucose 6-dehydrogenase: Blon_2389.
- D-Glucuronolactone <=> D-Glucarate. D-Glucuronolactone + NAD+ + 2 H2O <=> D-Glucarate + NADH + H+ (R02957, EC 1.2.1.3). Catalysed by aldehyde dehydrogenase (NAD+): Blon_1961.
- 2,5-Dioxopentanoate <=> 2-Oxoglutarate. 2,5-Dioxopentanoate + NADP+ + H2O <=> 2-Oxoglutarate + NADPH + H+ (R00264, EC 1.2.1.3). Catalysed by aldehyde dehydrogenase (NAD+): Blon_1961.

Name of this pathway: Ascorbate and aldarate metabolism - Bifidobacterium longum subsp. infantis ATCC 15697 (JGI)
KEGG pathway bln00053
Class: Metabolism > Carbohydrate metabolism
